Pathway: Microbial metabolism in diverse environments - Rhodococcus sacchari
KEGG pathway rsf01120
Organism: Rhodococcus sacchari (Prokaryotes > Bacteria > Actinomycetota > Rhodococcus)
Derived from the reference map by orthology, which does not show that the pathway is active here.
Only part of this genome's gene assignments is listed here.
Class: Pathway map

[Pentose phosphate pathway, oxidative phase, glucose-6P => ribulose-5P (module M00006, complete in this genome)]
Step 1: beta-D-Glucose 6-phosphate <=> D-Glucono-1,5-lactone 6-phosphate. beta-D-Glucose 6-phosphate + NADP+ <=> D-Glucono-1,5-lactone 6-phosphate + NADPH + H+ (R02736, EC 1.1.1.363, 1.1.1.49). Catalysed by glucose-6-phosphate 1-dehydrogenase: zwf (OED52_09805). Alternatively: beta-D-Glucose 6-phosphate + NAD+ <=> D-Glucono-1,5-lactone 6-phosphate + NADH + H+ (R10907, EC 1.1.1.363). Catalysed by glucose-6-phosphate 1-dehydrogenase: zwf.
Step 2: D-Glucono-1,5-lactone 6-phosphate <=> 6-Phospho-D-gluconate. D-Glucono-1,5-lactone 6-phosphate + H2O <=> 6-Phospho-D-gluconate (R02035, EC 3.1.1.31). Catalysed by 6-phosphogluconolactonase: pgl (OED52_09795).
Step 3: 6-Phospho-D-gluconate <=> D-Ribulose 5-phosphate. 6-Phospho-D-gluconate + NADP+ <=> D-Ribulose 5-phosphate + CO2 + NADPH + H+ (R01528, EC 1.1.1.44). Catalysed by 6-phosphogluconate dehydrogenase: gndA (OED52_11120). Alternatively: 6-Phospho-D-gluconate + NAD+ <=> D-Ribulose 5-phosphate + CO2 + NADH + H+ (R10221, EC 1.1.1.343). Catalysed by 6-phosphogluconate dehydrogenase: gndA.

[Pentose phosphate pathway, non-oxidative phase, fructose-6P => ribose-5P (module M00007, complete in this genome)]
Step 1: D-Fructose 6-phosphate + D-Glyceraldehyde 3-phosphate <=> D-Erythrose 4-phosphate + D-Xylulose 5-phosphate (R01067, EC 2.2.1.1). Catalysed by transketolase: tkt (OED52_09815).
Step 2: D-Erythrose 4-phosphate + D-Fructose 6-phosphate <=> Sedoheptulose 7-phosphate + D-Glyceraldehyde 3-phosphate. Sedoheptulose 7-phosphate + D-Glyceraldehyde 3-phosphate <=> D-Erythrose 4-phosphate + D-Fructose 6-phosphate (R08575, EC 2.2.1.2). Catalysed by transaldolase: tal (OED52_09810).
Step 3: Sedoheptulose 7-phosphate + D-Glyceraldehyde 3-phosphate <=> D-Ribose 5-phosphate + D-Xylulose 5-phosphate (R01641, EC 2.2.1.1). Catalysed by transketolase: tkt.
Step 4: D-Xylulose 5-phosphate <=> D-Ribulose 5-phosphate. D-Ribulose 5-phosphate <=> D-Xylulose 5-phosphate (R01529, EC 5.1.3.1). Catalysed by ribulose-phosphate 3-epimerase: rpe (OED52_09690).
Step 5: D-Ribulose 5-phosphate <=> D-Ribose 5-phosphate. Reaction R01056.

[Benzoate degradation, benzoate => catechol / methylbenzoate => methylcatechol (module M00551, complete in this genome)]
Step 1: Benzoate <=> (1R,6S)-1,6-Dihydroxycyclohexa-2,4-diene-1-carboxylate. Benzoate + NADH + H+ + Oxygen <=> (1R,6S)-1,6-Dihydroxycyclohexa-2,4-diene-1-carboxylate + NAD+ (R05621, EC 1.14.12.10). Catalysed by benzoate/toluate 1,2-dioxygenase subunit alpha: benA (OED52_19565); benzoate/toluate 1,2-dioxygenase subunit beta: benB (OED52_19570); benzoate/toluate 1,2-dioxygenase reductase component: benC (OED52_19575).
Step 2: (1R,6S)-1,6-Dihydroxycyclohexa-2,4-diene-1-carboxylate <=> Catechol. Reaction R00813.
Step 3: New starting compound: Toluate <=> cis-1,2-Dihydroxy-4-methylcyclohexa-3,5-diene-1-carboxylate. Toluate + Oxygen + NADH + H+ <=> cis-1,2-Dihydroxy-4-methylcyclohexa-3,5-diene-1-carboxylate + NAD+ (R05290, EC 1.14.12.-). Catalysed by benzoate/toluate 1,2-dioxygenase subunit alpha: benA; benzoate/toluate 1,2-dioxygenase subunit beta: benB; benzoate/toluate 1,2-dioxygenase reductase component: benC.
Step 4: cis-1,2-Dihydroxy-4-methylcyclohexa-3,5-diene-1-carboxylate <=> 4-Methylcatechol. Reaction R05292.
Step 5: New starting compound: o-Toluate <=> 1,2-Dihydroxy-6-methylcyclohexa-3,5-dienecarboxylate. o-Toluate + Oxygen + NADH + H+ <=> 1,2-Dihydroxy-6-methylcyclohexa-3,5-dienecarboxylate + NAD+ (R05428, EC 1.14.12.-). Catalysed by benzoate/toluate 1,2-dioxygenase subunit alpha: benA; benzoate/toluate 1,2-dioxygenase subunit beta: benB; benzoate/toluate 1,2-dioxygenase reductase component: benC.
Step 6: 1,2-Dihydroxy-6-methylcyclohexa-3,5-dienecarboxylate <=> 2,3-Dihydroxytoluene. Reaction R05314.
Step 7: New starting compound: m-Methylbenzoate <=> 1,6-Dihydroxy-5-methylcyclohexa-2,4-dienecarboxylate. m-Methylbenzoate + NADH + Oxygen + H+ <=> 1,6-Dihydroxy-5-methylcyclohexa-2,4-dienecarboxylate + NAD+ (R05665, EC 1.14.12.-). Catalysed by benzoate/toluate 1,2-dioxygenase subunit alpha: benA; benzoate/toluate 1,2-dioxygenase subunit beta: benB; benzoate/toluate 1,2-dioxygenase reductase component: benC.
Step 8: 1,6-Dihydroxy-5-methylcyclohexa-2,4-dienecarboxylate <=> 2,3-Dihydroxytoluene. Reaction R05309.

[Catechol ortho-cleavage, catechol => 3-oxoadipate (module M00568, complete in this genome)]
Step 1: Catechol <=> cis,cis-Muconate. Catechol + Oxygen <=> cis,cis-Muconate (R00817, EC 1.13.11.1). Catalysed by catechol 1,2-dioxygenase: catA (OED52_19535).
Step 2: cis,cis-Muconate <=> (S)-5-Oxo-2,5-dihydrofuran-2-acetate. Reaction R06989.
Step 3: (S)-5-Oxo-2,5-dihydrofuran-2-acetate <=> 2-Oxo-2,3-dihydrofuran-5-acetate (R06990, EC 5.3.3.4). Catalysed by muconolactone D-isomerase: catC (OED52_19525).
Step 4: 2-Oxo-2,3-dihydrofuran-5-acetate <=> 3-Oxoadipate. 2-Oxo-2,3-dihydrofuran-5-acetate + H2O <=> 3-Oxoadipate (R02991, EC 3.1.1.24). Catalysed by 3-oxoadipate enol-lactonase / 4-carboxymuconolactone decarboxylase: pcaD (OED52_19425).

[Assimilatory sulfate reduction, sulfate => H2S (module M00176, complete in this genome)]
Step 1: Sulfate <=> Adenylyl sulfate. ATP + Sulfate <=> Diphosphate + Adenylyl sulfate (R00529, EC 2.7.7.4). Catalysed by bifunctional enzyme CysN/CysC: cysC (OED52_07275); sulfate adenylyltransferase subunit 2: cysD (OED52_07270).
Step 2: Adenylyl sulfate <=> 3'-Phosphoadenylyl sulfate. ATP + Adenylyl sulfate <=> ADP + 3'-Phosphoadenylyl sulfate (R00509, EC 2.7.1.25). Catalysed by bifunctional enzyme CysN/CysC: cysC.
Step 3: 3'-Phosphoadenylyl sulfate <=> Sulfite. Reaction R02021.
Step 4: Sulfite <=> Hydrogen sulfide. Reaction R00858 or R00859.

[Pentose phosphate pathway (Pentose phosphate cycle) (module M00004, partly present)]
Step 1: beta-D-Glucose 6-phosphate <=> D-Glucono-1,5-lactone 6-phosphate. Reaction R02736 (zwf), as in step 1 of module M00006. Alternatively: Reaction R10907 (zwf), as in step 1 of module M00006.
Step 2: D-Glucono-1,5-lactone 6-phosphate <=> 6-Phospho-D-gluconate. Reaction R02035 (pgl), as in step 2 of module M00006.
Step 3: 6-Phospho-D-gluconate <=> D-Ribulose 5-phosphate. Reaction R01528 (gndA), as in step 3 of module M00006. Alternatively: Reaction R10221 (gndA), as in step 3 of module M00006.
Step 4: D-Ribulose 5-phosphate <=> D-Xylulose 5-phosphate. Reaction R01529 (rpe), as in step 4 of module M00007.
Step 5: From the product of step 3: D-Ribulose 5-phosphate <=> D-Ribose 5-phosphate. Reaction R01056.
Step 6: D-Ribose 5-phosphate + D-Xylulose 5-phosphate <=> Sedoheptulose 7-phosphate + D-Glyceraldehyde 3-phosphate. Reaction R01641 (tkt), as in step 3 of module M00007.
Step 7: Sedoheptulose 7-phosphate + D-Glyceraldehyde 3-phosphate <=> D-Erythrose 4-phosphate + D-Fructose 6-phosphate. Reaction R08575 (tal), as in step 2 of module M00007.
Step 8: D-Erythrose 4-phosphate + D-Xylulose 5-phosphate <=> D-Fructose 6-phosphate + D-Glyceraldehyde 3-phosphate. Reaction R01067 (tkt), as in step 1 of module M00007.
Step 9: D-Fructose 6-phosphate <=> alpha-D-Glucose 6-phosphate. alpha-D-Glucose 6-phosphate <=> D-Fructose 6-phosphate (R13199, EC 5.3.1.9). Catalysed by glucose-6-phosphate isomerase: pgi (OED52_04405), pgi (OED52_18590).
Step 10: alpha-D-Glucose 6-phosphate <=> beta-D-Glucose 6-phosphate (R02739, EC 5.3.1.9). Catalysed by glucose-6-phosphate isomerase: pgi.

[Reductive pentose phosphate cycle (Calvin cycle) (module M00165, partly present)]
Step 1: CO2 + D-Ribulose 1,5-bisphosphate <=> 3-Phospho-D-glycerate. Reaction R00024.
Step 2: 3-Phospho-D-glycerate <=> 3-Phospho-D-glyceroyl phosphate. Reaction R01512.
Step 3: 3-Phospho-D-glyceroyl phosphate <=> D-Glyceraldehyde 3-phosphate. D-Glyceraldehyde 3-phosphate + Orthophosphate + NAD+ <=> 3-Phospho-D-glyceroyl phosphate + NADH + H+ (R01061, EC 1.2.1.12). Catalysed by glyceraldehyde 3-phosphate dehydrogenase (phosphorylating): gap (OED52_09740).
Step 4: D-Glyceraldehyde 3-phosphate <=> Glycerone phosphate (R01015, EC 5.3.1.1). Catalysed by triosephosphate isomerase (TIM): tpiA (OED52_09750).
Step 5: D-Glyceraldehyde 3-phosphate + Glycerone phosphate <=> D-Fructose 1,6-bisphosphate. D-Fructose 1,6-bisphosphate <=> Glycerone phosphate + D-Glyceraldehyde 3-phosphate (R01068, EC 4.1.2.13). Catalysed by fructose-bisphosphate aldolase, class II: fbaA (OED52_17250).
Step 6: D-Fructose 1,6-bisphosphate <=> D-Fructose 6-phosphate. D-Fructose 1,6-bisphosphate + H2O <=> D-Fructose 6-phosphate + Orthophosphate (R00762, EC 3.1.3.11). Catalysed by fructose-1,6-bisphosphatase II: glpX (OED52_05265).
Step 7: D-Fructose 6-phosphate + D-Glyceraldehyde 3-phosphate <=> D-Erythrose 4-phosphate + D-Xylulose 5-phosphate. Reaction R01067 (tkt), as in step 1 of module M00007.
Step 8: D-Erythrose 4-phosphate + Glycerone phosphate <=> Sedoheptulose 1,7-bisphosphate. Sedoheptulose 1,7-bisphosphate <=> Glycerone phosphate + D-Erythrose 4-phosphate (R01829, EC 4.1.2.13). Catalysed by fructose-bisphosphate aldolase, class II: fbaA.
Step 9: From the product of step 7: D-Erythrose 4-phosphate + D-Fructose 6-phosphate <=> Sedoheptulose 7-phosphate + D-Glyceraldehyde 3-phosphate. Reaction R08575 (tal), as in step 2 of module M00007.
Step 10: From the product of step 8: Sedoheptulose 1,7-bisphosphate <=> Sedoheptulose 7-phosphate. Reaction R01845.
Step 11: Sedoheptulose 7-phosphate + D-Glyceraldehyde 3-phosphate <=> D-Ribose 5-phosphate + D-Xylulose 5-phosphate. Reaction R01641 (tkt), as in step 3 of module M00007.
Step 12: D-Ribose 5-phosphate <=> D-Ribulose 5-phosphate. Reaction R01056.
Step 13: From the product of step 11: D-Xylulose 5-phosphate <=> D-Ribulose 5-phosphate. Reaction R01529 (rpe), as in step 4 of module M00007.
Step 14: D-Ribulose 5-phosphate <=> D-Ribulose 1,5-bisphosphate. Reaction R01523.

[Further reactions]
  Acetyl-CoA <=> Malonyl-CoA. ATP + Acetyl-CoA + HCO3- <=> ADP + Orthophosphate + Malonyl-CoA (R00742, EC 6.4.1.2). Catalysed by acetyl-CoA/propionyl-CoA/long-chain acyl-CoA carboxylase, biotin carboxylase, biotin carboxyl carrier protein: OED52_14455.
  3-Hydroxypropionyl-CoA <=> Propenoyl-CoA. 3-Hydroxypropionyl-CoA <=> Propenoyl-CoA + H2O (R03045, EC 4.2.1.17). Catalysed by enoyl-CoA hydratase: OED52_07240, OED52_13315.
  Propanoyl-CoA <=> (S)-Methylmalonyl-CoA. ATP + Propanoyl-CoA + HCO3- <=> ADP + Orthophosphate + (S)-Methylmalonyl-CoA (R01859, EC 6.4.1.3). Catalysed by acetyl-CoA/propionyl-CoA/long-chain acyl-CoA carboxylase, biotin carboxylase, biotin carboxyl carrier protein: OED52_14455.
  (S)-Methylmalonyl-CoA <=> (R)-Methylmalonyl-CoA. (R)-Methylmalonyl-CoA <=> (S)-Methylmalonyl-CoA (R02765, EC 5.1.99.1). Catalysed by methylmalonyl-CoA/ethylmalonyl-CoA epimerase: mce (OED52_07480).
  (R)-Methylmalonyl-CoA <=> Succinyl-CoA (R00833, EC 5.4.99.2). Catalysed by methylmalonyl-CoA mutase: mutA (OED52_10215), scpA (OED52_10220).
  Succinate <=> Fumarate. Quinone + Succinate <=> Hydroquinone + Fumarate (R02164, EC 1.3.5.1). Catalysed by succinate dehydrogenase flavoprotein subunit: sdhA (OED52_14640); succinate dehydrogenase cytochrome b subunit: sdhC (OED52_14630).
  Crotonoyl-CoA <=> (S)-3-Hydroxybutanoyl-CoA. (S)-3-Hydroxybutanoyl-CoA <=> Crotonoyl-CoA + H2O (R03026, EC 4.2.1.17). Catalysed by enoyl-CoA hydratase: OED52_07240, OED52_13315.
  4-Hydroxy-2-oxopentanoate <=> Pyruvate + Acetaldehyde. Acetaldehyde + Pyruvate <=> 4-Hydroxy-2-oxopentanoate (R00750, EC 4.1.3.39). Catalysed by 4-hydroxy 2-oxovalerate aldolase: dmpG (OED52_20025).
  Phosphoenolpyruvate <=> Oxaloacetate. Orthophosphate + Oxaloacetate <=> H2O + Phosphoenolpyruvate + CO2 (R00345, EC 4.1.1.31). Catalysed by phosphoenolpyruvate carboxylase: ppc (OED52_09765).
  Succinate <=> Succinyl-CoA. ATP + Succinate + CoA <=> ADP + Orthophosphate + Succinyl-CoA (R00405, EC 6.2.1.5). Catalysed by succinyl-CoA synthetase alpha subunit: sucD (OED52_04435); succinyl-CoA synthetase beta subunit: sucC (OED52_04430).
  (2S)-Ethylmalonyl-CoA <=> (2R)-Ethylmalonyl-CoA (R09979, EC 5.1.99.1). Catalysed by methylmalonyl-CoA/ethylmalonyl-CoA epimerase: mce.
  Oxaloacetate + Acetyl-CoA <=> Citrate. Citrate + CoA <=> Acetyl-CoA + H2O + Oxaloacetate (R00351, EC 2.3.3.1). Catalysed by citrate synthase: OED52_03890.
  2-Oxoglutarate <=> L-Glutamate. L-Glutamate + NADP+ + H2O <=> 2-Oxoglutarate + Ammonia + NADPH + H+ (R00248, EC 1.4.1.4). Catalysed by glutamate dehydrogenase (NADP+): gdhA (OED52_07770).
  5-Aminopentanoate <=> 5-Oxopentanoate. 5-Aminopentanoate + 2-Oxoglutarate <=> 5-Oxopentanoate + L-Glutamate (R02274, EC 2.6.1.48). Catalysed by 4-aminobutyrate aminotransferase / (S)-3-amino-2-methylpropionate transaminase / 5-aminovalerate transaminase: gabT (OED52_06705).
  2-Phospho-D-glycerate <=> Phosphoenolpyruvate. 2-Phospho-D-glycerate <=> Phosphoenolpyruvate + H2O (R00658, EC 4.2.1.11). Catalysed by enolase 1/2/3: eno (OED52_04905).
  trans-Cinnamate <=> cis-3-(3-Carboxyethenyl)-3,5-cyclohexadiene-1,2-diol. trans-Cinnamate + Oxygen + NADH + H+ <=> cis-3-(3-Carboxyethenyl)-3,5-cyclohexadiene-1,2-diol + NAD+ (R06783, EC 1.14.12.19). Catalysed by 3-phenylpropionate/trans-cinnamate dioxygenase ferredoxin reductase component: OED52_01425; 3-phenylpropionate/trans-cinnamate dioxygenase ferredoxin component: OED52_01415.
  5-Carboxy-2-pentenoyl-CoA <=> (3S)-3-Hydroxyadipyl-CoA. 5-Carboxy-2-pentenoyl-CoA + H2O <=> (3S)-3-Hydroxyadipyl-CoA (R06942, EC 4.2.1.17). Catalysed by enoyl-CoA hydratase: OED52_07240, OED52_13315.
  Acetyl phosphate <=> Acetyl-CoA. Acetyl-CoA + Orthophosphate <=> CoA + Acetyl phosphate (R00230, EC 2.3.1.8). Catalysed by phosphate acetyltransferase: pta (OED52_16835).
  Acetate <=> Acetyl-CoA. ATP + Acetate + CoA <=> AMP + Diphosphate + Acetyl-CoA (R00235, EC 6.2.1.1). Catalysed by acetyl-CoA synthetase: acs (OED52_01805).
  5,10-Methylenetetrahydrofolate <=> 5-Methyltetrahydrofolate. 5-Methyltetrahydrofolate + NAD+ <=> 5,10-Methylenetetrahydrofolate + NADH + H+ (R07168, EC 1.5.1.54). Catalysed by methylenetetrahydrofolate reductase (NADH): metF (OED52_12265).
  (2S)-2-Phospholactate <=> (2S)-Lactyl-2-diphospho-5'-guanosine. (2S)-2-Phospholactate + GTP <=> (2S)-Lactyl-2-diphospho-5'-guanosine + Diphosphate (R09397, EC 2.7.7.68). Catalysed by 2-phospho-L-lactate/phosphoenolpyruvate guanylyltransferase: cofC (OED52_13040).
  (2S)-Lactyl-2-diphospho-5'-guanosine + 7,8-Didemethyl-8-hydroxy-5-deazariboflavin <=> Coenzyme F420-0. 7,8-Didemethyl-8-hydroxy-5-deazariboflavin + (2S)-Lactyl-2-diphospho-5'-guanosine <=> Coenzyme F420-0 + GMP (R09398, EC 2.7.8.28). Catalysed by LPPG:FO 2-phospho-L-lactate transferase: cofD (OED52_14310).
  L-Aspartate 4-semialdehyde <=> L-2,4-Diaminobutanoate. L-Glutamate + L-Aspartate 4-semialdehyde <=> 2-Oxoglutarate + L-2,4-Diaminobutanoate (R06977, EC 2.6.1.76). Catalysed by diaminobutyrate-2-oxoglutarate transaminase: ectB (OED52_08200).
  L-2,4-Diaminobutanoate <=> N(gamma)-Acetyldiaminobutyrate. L-2,4-Diaminobutanoate + Acetyl-CoA <=> N(gamma)-Acetyldiaminobutyrate + CoA (R06978, EC 2.3.1.178). Catalysed by L-2,4-diaminobutyric acid acetyltransferase: ectA (OED52_08205).
  3-Oxopropanoate <=> Acetyl-CoA. 3-Oxopropanoate + CoA + NAD+ <=> Acetyl-CoA + CO2 + NADH + H+ (R00705, EC 1.2.1.18, 1.2.1.27). Catalysed by malonate-semialdehyde dehydrogenase (acetylating) / methylmalonate-semialdehyde dehydrogenase: OED52_02955, OED52_07220.
  3-Oxopropanoate <=> Acetyl-CoA. 3-Oxopropanoate + CoA + NADP+ <=> Acetyl-CoA + CO2 + NADPH + H+ (R00706, EC 1.2.1.18). Catalysed by malonate-semialdehyde dehydrogenase (acetylating) / methylmalonate-semialdehyde dehydrogenase: OED52_02955, OED52_07220.
  Nitrite <=> Ammonia. Ammonia + 3 NAD+ + 2 H2O <=> Nitrite + 3 NADH + 3 H+ (R00787, EC 1.7.1.15). Catalysed by nitrite reductase (NADH) large subunit: nirB (OED52_14070); nitrite reductase (NADH) small subunit: nirD (OED52_14065).
  (S)-Malate <=> Oxaloacetate. (S)-Malate + Quinone <=> Oxaloacetate + Hydroquinone (R00361, EC 1.1.5.4). Catalysed by malate dehydrogenase (quinone): mqo (OED52_08585).
  Fumarate + Acetoacetate <=> 4-Fumarylacetoacetate. Acetoacetate + Fumarate <=> 4-Fumarylacetoacetate + H2O (R01364, EC 3.7.1.2). Catalysed by fumarylacetoacetase: fahA (OED52_19100).
  Pyruvate <=> Phosphoenolpyruvate. ATP + Pyruvate <=> ADP + Phosphoenolpyruvate (R00200, EC 2.7.1.40). Catalysed by pyruvate kinase: pyk (OED52_11755).
  Phosphoenolpyruvate <=> Enolpyruvoyl-2-diphospho-5'-guanosine. Phosphoenolpyruvate + GTP <=> Enolpyruvoyl-2-diphospho-5'-guanosine + Diphosphate (R12646, EC 2.7.7.105). Catalysed by 2-phospho-L-lactate/phosphoenolpyruvate guanylyltransferase: cofC.
  Enolpyruvoyl-2-diphospho-5'-guanosine + 7,8-Didemethyl-8-hydroxy-5-deazariboflavin <=> Dehydro coenzyme F420-0. Enolpyruvoyl-2-diphospho-5'-guanosine + 7,8-Didemethyl-8-hydroxy-5-deazariboflavin <=> GMP + Dehydro coenzyme F420-0 (R12648, EC 2.7.8.28). Catalysed by LPPG:FO 2-phospho-L-lactate transferase: cofD.
  Pyruvate <=> Acetyl-CoA. Pyruvate + CoA + NAD+ <=> Acetyl-CoA + CO2 + NADH + H+ (R00209, EC 1.2.1.104). Catalysed by pyruvate dehydrogenase E1 component: aceE (OED52_12620); dihydrolipoyl dehydrogenase: lpdA (OED52_16445); pyruvate dehydrogenase E2 component (dihydrolipoyllysine-residue acetyltransferase): sucB (OED52_12465).
  4-Methylcatechol <=> 3-Methyl-cis,cis-hexadienedioate. 4-Methylcatechol + Oxygen <=> 3-Methyl-cis,cis-hexadienedioate (R05299, EC 1.13.11.1). Catalysed by catechol 1,2-dioxygenase: catA.
  2-Oxoglutarate <=> Succinyl-CoA. 2-Oxoglutarate + CoA + NAD+ <=> Succinyl-CoA + CO2 + NADH + H+ (R08549, EC 1.2.1.105). Catalysed by dihydrolipoyl dehydrogenase: lpdA; multifunctional 2-oxoglutarate metabolism enzyme: OED52_05995.
  4-Aminobutanoate <=> Succinate semialdehyde. 4-Aminobutanoate + 2-Oxoglutarate <=> Succinate semialdehyde + L-Glutamate (R01648, EC 2.6.1.19). Catalysed by 4-aminobutyrate aminotransferase / (S)-3-amino-2-methylpropionate transaminase / 5-aminovalerate transaminase: gabT.
  L-Glutamate <=> L-Glutamyl-tRNA(Glu). tRNA(Glu) + L-Glutamate + ATP <=> L-Glutamyl-tRNA(Glu) + Diphosphate + AMP (R05578, EC 6.1.1.17). Catalysed by glutamyl-tRNA synthetase: gluQRS (OED52_01295), gltX (OED52_13095).
  (S)-4-Amino-5-oxopentanoate <=> 5-Aminolevulinate. 5-Aminolevulinate <=> (S)-4-Amino-5-oxopentanoate (R02272, EC 5.4.3.8). Catalysed by glutamate-1-semialdehyde 2,1-aminomutase: hemL (OED52_15925).
  5-Aminolevulinate <=> Porphobilinogen. 2 5-Aminolevulinate <=> Porphobilinogen + 2 H2O (R00036, EC 4.2.1.24). Catalysed by porphobilinogen synthase: hemB (OED52_15950).
  Porphobilinogen <=> Hydroxymethylbilane. 4 Porphobilinogen + H2O <=> Hydroxymethylbilane + 4 Ammonia (R00084, EC 2.5.1.61). Catalysed by hydroxymethylbilane synthase: hemC (OED52_15960).
  Uroporphyrinogen III <=> Precorrin 2. 2 S-Adenosyl-L-methionine + Uroporphyrinogen III <=> 2 S-Adenosyl-L-homocysteine + Precorrin 2 (R03194, EC 2.1.1.107). Catalysed by uroporphyrin-III C-methyltransferase / precorrin-2 dehydrogenase / sirohydrochlorin ferrochelatase: cobA (OED52_08590).
  Precorrin 2 <=> Sirohydrochlorin. Precorrin 2 + NAD+ <=> Sirohydrochlorin + NADH + H+ (R03947, EC 1.3.1.76). Catalysed by uroporphyrin-III C-methyltransferase / precorrin-2 dehydrogenase / sirohydrochlorin ferrochelatase: cobA.
  Isocitrate <=> Glyoxylate. Isocitrate <=> Succinate + Glyoxylate (R00479, EC 4.1.3.1). Catalysed by isocitrate/methylisocitrate lyase: aceA (OED52_16360).
  3-Phospho-D-glycerate <=> 3-Phosphonooxypyruvate. 3-Phospho-D-glycerate + NAD+ <=> 3-Phosphonooxypyruvate + NADH + H+ (R01513, EC 1.1.1.95). Catalysed by D-3-phosphoglycerate dehydrogenase / 2-oxoglutarate reductase: serA (OED52_13115).
  L-Serine <=> O-Acetyl-L-serine. L-Serine + Acetyl-CoA <=> O-Acetyl-L-serine + CoA (R00586, EC 2.3.1.30). Catalysed by serine O-acetyltransferase: cysE (OED52_18165).
  Hydrogen sulfide + O-Acetyl-L-serine <=> Acetate + L-Cysteine. O-Acetyl-L-serine + Hydrogen sulfide <=> L-Cysteine + Acetate (R00897, EC 2.5.1.47). Catalysed by cysteine synthase: cysK (OED52_18170).
  alpha-D-Glucose 6-phosphate <=> beta-D-Fructose 6-phosphate (R02740, EC 5.3.1.9). Catalysed by glucose-6-phosphate isomerase: pgi.
  Toluate <=> cis-1,2-Dihydroxy-4-methylcyclohexa-3,5-diene-1-carboxylate. Toluate + Oxygen + NADPH + H+ <=> cis-1,2-Dihydroxy-4-methylcyclohexa-3,5-diene-1-carboxylate + NADP+ (R05291, EC 1.14.12.-). Catalysed by benzoate/toluate 1,2-dioxygenase subunit alpha: benA; benzoate/toluate 1,2-dioxygenase subunit beta: benB; benzoate/toluate 1,2-dioxygenase reductase component: benC.
  Homogentisate <=> 4-Maleylacetoacetate. Homogentisate + Oxygen <=> 4-Maleylacetoacetate (R02519, EC 1.13.11.5). Catalysed by homogentisate 1,2-dioxygenase: OED52_04795.
  3,4-Dihydroxybenzoate <=> 3-Carboxy-cis,cis-muconate. 3,4-Dihydroxybenzoate + Oxygen <=> 3-Carboxy-cis,cis-muconate (R01631, EC 1.13.11.3). Catalysed by protocatechuate 3,4-dioxygenase, alpha subunit: OED52_14735; protocatechuate 3,4-dioxygenase, beta subunit: pcaH (OED52_08305).
  Benzoate <=> (1R,6S)-1,6-Dihydroxycyclohexa-2,4-diene-1-carboxylate. Benzoate + NADPH + H+ + Oxygen <=> (1R,6S)-1,6-Dihydroxycyclohexa-2,4-diene-1-carboxylate + NADP+ (R05622, EC 1.14.12.10). Catalysed by benzoate/toluate 1,2-dioxygenase subunit alpha: benA; benzoate/toluate 1,2-dioxygenase subunit beta: benB; benzoate/toluate 1,2-dioxygenase reductase component: benC.
  Methylamine <=> N-Methyl-L-glutamate. Methylamine + L-Glutamate <=> Ammonia + N-Methyl-L-glutamate (R01586, EC 2.1.1.21). Catalysed by methylamine---glutamate N-methyltransferase subunit B: OED52_08030.
  L-Aspartate 4-semialdehyde <=> (2S,4S)-4-Hydroxy-2,3,4,5-tetrahydrodipicolinate. L-Aspartate 4-semialdehyde + Pyruvate <=> (2S,4S)-4-Hydroxy-2,3,4,5-tetrahydrodipicolinate + H2O (R10147, EC 4.3.3.7). Catalysed by 4-hydroxy-tetrahydrodipicolinate synthase: dapA (OED52_08750).
  Urate <=> 5-Hydroxyisourate. Urate + Oxygen + H2O <=> 5-Hydroxyisourate + Hydrogen peroxide (R02106, EC 1.7.3.3). Catalysed by urate oxidase: pucL (OED52_05570).
  5-Hydroxyisourate <=> 5-Hydroxy-2-oxo-4-ureido-2,5-dihydro-1H-imidazole-5-carboxylate. 5-Hydroxyisourate + H2O <=> 5-Hydroxy-2-oxo-4-ureido-2,5-dihydro-1H-imidazole-5-carboxylate (R06601, EC 3.5.2.17). Catalysed by 5-hydroxyisourate hydrolase: uraH (OED52_05575).
  (S)-Allantoin <=> Allantoate. (S)-Allantoin + H2O <=> Allantoate (R02425, EC 3.5.2.5). Catalysed by allantoinase: allB (OED52_05525).
  Allantoate <=> (S)-Ureidoglycolate + Urea. Allantoate + H2O <=> (S)-Ureidoglycolate + Urea (R02422, EC 3.5.3.4). Catalysed by allantoicase: alc (OED52_05530).
  1,3,7-Trimethyluric acid <=> 3,6,8-Trimethylallantoin. 1,3,7-Trimethyluric acid + Oxygen + 2 H2O <=> 3,6,8-Trimethylallantoin + CO2 + Hydrogen peroxide (R07981, EC 1.7.3.3). Catalysed by urate oxidase: pucL.
  Thiosulfate <=> Sulfite. Thiosulfate + Cyanide ion <=> Sulfite + Thiocyanate (R01931, EC 2.8.1.1). Catalysed by thiosulfate/3-mercaptopyruvate sulfurtransferase: OED52_01370, OED52_07180, OED52_14440.
  O-Phospho-L-serine <=> L-Serine. O-Phospho-L-serine + H2O <=> L-Serine + Orthophosphate (R00582, EC 3.1.3.3). Catalysed by phosphoserine phosphatase: serB (OED52_13340).
  D-Fructose 1-phosphate <=> Glycerone phosphate. D-Fructose 1-phosphate <=> Glycerone phosphate + D-Glyceraldehyde (R02568, EC 4.1.2.13). Catalysed by fructose-bisphosphate aldolase, class II: fbaA.
  beta-D-Glucose <=> beta-D-Glucose 6-phosphate. ATP + beta-D-Glucose <=> ADP + beta-D-Glucose 6-phosphate (R01600, EC 2.7.1.2). Catalysed by glucokinase: OED52_18145.
  alpha-D-Glucose <=> alpha-D-Glucose 6-phosphate. ATP + alpha-D-Glucose <=> ADP + alpha-D-Glucose 6-phosphate (R01786, EC 2.7.1.2). Catalysed by glucokinase: OED52_18145.
  D-Glucose 1-phosphate <=> alpha-D-Glucose 6-phosphate (R00959, EC 5.4.2.2). Catalysed by phosphoglucomutase: pgm (OED52_13520).
  Cholesterol <=> Cholest-4-en-3-one. Cholesterol + Oxygen <=> Cholest-4-en-3-one + Hydrogen peroxide (R01459, EC 1.1.3.6). Catalysed by cholesterol oxidase: OED52_01655.
  (25S)-3-Oxocholest-4-en-26-oyl-CoA <=> 3-Oxocholest-4,24-dien-26-oyl-CoA. (25S)-3-Oxocholest-4-en-26-oyl-CoA + Acceptor <=> 3-Oxocholest-4,24-dien-26-oyl-CoA + Reduced acceptor (R13463, EC 1.3.99.-). Catalysed by 3-oxocholest-4-en-26-oyl-CoA dehydrogenase beta subunit: OED52_02710.
  L-Homoserine <=> O-Phospho-L-homoserine. ATP + L-Homoserine <=> ADP + O-Phospho-L-homoserine (R01771, EC 2.7.1.39). Catalysed by homoserine kinase: thrB (OED52_07330).
  O-Phospho-L-homoserine <=> L-Threonine. O-Phospho-L-homoserine + H2O <=> L-Threonine + Orthophosphate (R01466, EC 4.2.3.1). Catalysed by threonine synthase: thrC (OED52_07325).
  3-[(3aS,4S,7aS)-7a-Methyl-1,5-dioxo-octahydro-1H-inden-4-yl]propanoyl-CoA <=> 3-[(3aS,4S,5R,7aS)-5-Hydroxy-7a-methyl-1-oxooctahydro-1H-inden-4-yl]propanoyl-CoA (R13475, EC 1.1.-.-). Catalysed by hydroxylacyl dehydrogenase: OED52_08070.
  N-Succinyl-LL-2,6-diaminoheptanedioate <=> LL-2,6-Diaminoheptanedioate. N-Succinyl-LL-2,6-diaminoheptanedioate + H2O <=> Succinate + LL-2,6-Diaminoheptanedioate (R02734, EC 3.5.1.18). Catalysed by succinyl-diaminopimelate desuccinylase: dapE (OED52_05765).
  LL-2,6-Diaminoheptanedioate <=> meso-2,6-Diaminoheptanedioate (R02735, EC 5.1.1.7). Catalysed by diaminopimelate epimerase: dapF (OED52_08900).
  meso-2,6-Diaminoheptanedioate <=> L-Lysine. meso-2,6-Diaminoheptanedioate <=> L-Lysine + CO2 (R00451, EC 4.1.1.20). Catalysed by diaminopimelate decarboxylase: lysA (OED52_07315).
  2-Carboxy-2,5-dihydro-5-oxofuran-2-acetate <=> 3-Carboxy-cis,cis-muconate (R03307, EC 5.5.1.2). Catalysed by 3-carboxy-cis,cis-muconate cycloisomerase: pcaB (OED52_19420).
  2-Carboxy-2,5-dihydro-5-oxofuran-2-acetate <=> 2-Oxo-2,3-dihydrofuran-5-acetate. 2-Carboxy-2,5-dihydro-5-oxofuran-2-acetate <=> 2-Oxo-2,3-dihydrofuran-5-acetate + CO2 (R03470, EC 4.1.1.44). Catalysed by 3-oxoadipate enol-lactonase / 4-carboxymuconolactone decarboxylase: pcaD.
  (2E)-5-Methylhexa-2,4-dienoyl-CoA <=> 3-Hydroxy-5-methylhex-4-enoyl-CoA. (2E)-5-Methylhexa-2,4-dienoyl-CoA + H2O <=> 3-Hydroxy-5-methylhex-4-enoyl-CoA (R08093, EC 4.2.1.17). Catalysed by enoyl-CoA hydratase: OED52_07240, OED52_13315.
  O-Phospho-L-serine <=> 3-Phosphonooxypyruvate. O-Phospho-L-serine + 2-Oxoglutarate <=> 3-Phosphonooxypyruvate + L-Glutamate (R04173, EC 2.6.1.52). Catalysed by phosphoserine aminotransferase: serC (OED52_03860).
  2,3,4,5-Tetrahydrodipicolinate <=> (2S,4S)-4-Hydroxy-2,3,4,5-tetrahydrodipicolinate. 2,3,4,5-Tetrahydrodipicolinate + NAD+ + H2O <=> (2S,4S)-4-Hydroxy-2,3,4,5-tetrahydrodipicolinate + NADH + H+ (R04198, EC 1.17.1.8). Catalysed by 4-hydroxy-tetrahydrodipicolinate reductase: dapB (OED52_08720).
  2,3,4,5-Tetrahydrodipicolinate <=> (2S,4S)-4-Hydroxy-2,3,4,5-tetrahydrodipicolinate. 2,3,4,5-Tetrahydrodipicolinate + NADP+ + H2O <=> (2S,4S)-4-Hydroxy-2,3,4,5-tetrahydrodipicolinate + NADPH + H+ (R04199, EC 1.17.1.8). Catalysed by 4-hydroxy-tetrahydrodipicolinate reductase: dapB.
  Protoanemonin <=> cis-Acetylacrylate. Protoanemonin + H2O <=> cis-Acetylacrylate (R05510, EC 3.1.1.45). Catalysed by carboxymethylenebutenolidase: OED52_18410.
  2,3,4,5-Tetrahydrodipicolinate <=> N-Succinyl-2-L-amino-6-oxoheptanedioate. Succinyl-CoA + 2,3,4,5-Tetrahydrodipicolinate + H2O <=> CoA + N-Succinyl-2-L-amino-6-oxoheptanedioate (R04365, EC 2.3.1.117). Catalysed by 2,3,4,5-tetrahydropyridine-2,6-dicarboxylate N-succinyltransferase: dapD (OED52_05760).
  cis-4-Carboxymethylenebut-2-en-4-olide <=> 2-Maleylacetate. cis-4-Carboxymethylenebut-2-en-4-olide + H2O <=> 2-Maleylacetate (R03893, EC 3.1.1.45). Catalysed by carboxymethylenebutenolidase: OED52_18410.
  Phenylpropanoate <=> cis-3-(Carboxy-ethyl)-3,5-cyclo-hexadiene-1,2-diol. Phenylpropanoate + Oxygen + NADH + H+ <=> cis-3-(Carboxy-ethyl)-3,5-cyclo-hexadiene-1,2-diol + NAD+ (R06782, EC 1.14.12.19). Catalysed by 3-phenylpropionate/trans-cinnamate dioxygenase ferredoxin reductase component: OED52_01425; 3-phenylpropionate/trans-cinnamate dioxygenase ferredoxin component: OED52_01415.
  4-Chlorocatechol <=> 3-Chloro-cis,cis-muconate. 4-Chlorocatechol + Oxygen <=> 3-Chloro-cis,cis-muconate (R04258, EC 1.13.11.1). Catalysed by catechol 1,2-dioxygenase: catA.
  cis-2-Chloro-4-carboxymethylenebut-2-en-1,4-olide <=> 2-Chloromaleylacetate. cis-2-Chloro-4-carboxymethylenebut-2-en-1,4-olide + H2O <=> 2-Chloromaleylacetate (R05511, EC 3.1.1.45). Catalysed by carboxymethylenebutenolidase: OED52_18410.
  trans-4-Carboxymethylenebut-2-en-4-olide <=> 2-Maleylacetate. trans-4-Carboxymethylenebut-2-en-4-olide + H2O <=> 2-Maleylacetate (R06838, EC 3.1.1.45). Catalysed by carboxymethylenebutenolidase: OED52_18410.
  Urea-1-carboxylate <=> CO2. Urea-1-carboxylate + H2O <=> 2 CO2 + 2 Ammonia (R00005, EC 3.5.1.54). Catalysed by allophanate hydrolase: atzF (OED52_16420).
  2,5-Dichloro-carboxymethylenebut-2-en-4-olide <=> 2,5-Dichloro-4-oxohex-2-enedioate. 2,5-Dichloro-carboxymethylenebut-2-en-4-olide + H2O <=> 2,5-Dichloro-4-oxohex-2-enedioate (R06835, EC 3.1.1.45). Catalysed by carboxymethylenebutenolidase: OED52_18410.
  2-Fluorobenzoate <=> 2-Fluorocyclohexadiene-cis,cis-1,2-diol-1-carboxylate. 2-Fluorobenzoate + NADH + H+ + Oxygen <=> 2-Fluorocyclohexadiene-cis,cis-1,2-diol-1-carboxylate + NAD+ (R08100, EC 1.14.12.10). Catalysed by benzoate/toluate 1,2-dioxygenase subunit alpha: benA; benzoate/toluate 1,2-dioxygenase subunit beta: benB; benzoate/toluate 1,2-dioxygenase reductase component: benC.
  2-Fluorobenzoate <=> 6-Fluorocyclohexadiene-cis,cis-1,2-diol-1-carboxylate. 2-Fluorobenzoate + NADH + H+ + Oxygen <=> 6-Fluorocyclohexadiene-cis,cis-1,2-diol-1-carboxylate + NAD+ (R08101, EC 1.14.12.10). Catalysed by benzoate/toluate 1,2-dioxygenase subunit alpha: benA; benzoate/toluate 1,2-dioxygenase subunit beta: benB; benzoate/toluate 1,2-dioxygenase reductase component: benC.
  3-Fluorocatechol <=> 2-Fluoro-cis,cis-muconate. 3-Fluorocatechol + Oxygen <=> 2-Fluoro-cis,cis-muconate (R08114, EC 1.13.11.1). Catalysed by catechol 1,2-dioxygenase: catA.
  5-Fluoromuconolactone <=> 2-Maleylacetate. 5-Fluoromuconolactone + H2O <=> 2-Maleylacetate + Hydrofluoric acid (R08120, EC 3.1.1.45). Catalysed by carboxymethylenebutenolidase: OED52_18410.
  4-Fluorocatechol <=> 3-Fluoro-cis,cis-muconate. 4-Fluorocatechol + Oxygen <=> 3-Fluoro-cis,cis-muconate (R08115, EC 1.13.11.1). Catalysed by catechol 1,2-dioxygenase: catA.
  4-Fluoromuconolactone <=> 2-Maleylacetate. 4-Fluoromuconolactone + H2O <=> 2-Maleylacetate + Hydrofluoric acid (R08121, EC 3.1.1.45). Catalysed by carboxymethylenebutenolidase: OED52_18410.
  3-Fluorobenzoate <=> 3-Fluorocyclohexadiene-cis,cis-1,2-diol-1-carboxylate. 3-Fluorobenzoate + NADH + Oxygen + H+ <=> 3-Fluorocyclohexadiene-cis,cis-1,2-diol-1-carboxylate + NAD+ (R08108, EC 1.14.12.10). Catalysed by benzoate/toluate 1,2-dioxygenase subunit alpha: benA; benzoate/toluate 1,2-dioxygenase subunit beta: benB; benzoate/toluate 1,2-dioxygenase reductase component: benC.
  3-Fluorobenzoate <=> 5-Fluorocyclohexadiene-cis,cis-1,2-diol-1-carboxylate. 3-Fluorobenzoate + NADH + H+ + Oxygen <=> 5-Fluorocyclohexadiene-cis,cis-1,2-diol-1-carboxylate + NAD+ (R08109, EC 1.14.12.10). Catalysed by benzoate/toluate 1,2-dioxygenase subunit alpha: benA; benzoate/toluate 1,2-dioxygenase subunit beta: benB; benzoate/toluate 1,2-dioxygenase reductase component: benC.
  4-Fluorobenzoate <=> 4-Fluorocyclohexadiene-cis,cis-1,2-diol-1-carboxylate. 4-Fluorobenzoate + NADH + H+ + Oxygen <=> 4-Fluorocyclohexadiene-cis,cis-1,2-diol-1-carboxylate + NAD+ (R08110, EC 1.14.12.10). Catalysed by benzoate/toluate 1,2-dioxygenase subunit alpha: benA; benzoate/toluate 1,2-dioxygenase subunit beta: benB; benzoate/toluate 1,2-dioxygenase reductase component: benC.
  Tetrachlorocatechol <=> Tetrachloro-cis,cis-muconate. Tetrachlorocatechol + Oxygen <=> Tetrachloro-cis,cis-muconate (R09134, EC 1.13.11.1). Catalysed by catechol 1,2-dioxygenase: catA.
  2,3,5-Trichlorodienelactone <=> 2,3,5-Trichloromaleylacetate. 2,3,5-Trichlorodienelactone + H2O <=> 2,3,5-Trichloromaleylacetate (R09136, EC 3.1.1.45). Catalysed by carboxymethylenebutenolidase: OED52_18410.
  3-Chloro-2-methyldienelactone <=> 3-Chloro-2-methylmaleylacetate. 3-Chloro-2-methyldienelactone + H2O <=> 3-Chloro-2-methylmaleylacetate (R09220, EC 3.1.1.45). Catalysed by carboxymethylenebutenolidase: OED52_18410.
  2-Chloro-5-methyl-cis-dienelactone <=> 2-Chloro-5-methylmaleylacetate. 2-Chloro-5-methyl-cis-dienelactone + H2O <=> 2-Chloro-5-methylmaleylacetate (R09222, EC 3.1.1.45). Catalysed by carboxymethylenebutenolidase: OED52_18410.
  3,3'-Bipyridine-2,2',5,5',6,6'-hexol <=> Blue pigment. 3,3'-Bipyridine-2,2',5,5',6,6'-hexol + NAD+ <=> Blue pigment + NADH + H+ (R10131, EC 1.1.1.328). Catalysed by nicotine blue oxidoreductase: OED52_02550.
  3,3'-Bipyridine-2,2',5,5',6,6'-hexol <=> Blue pigment. 3,3'-Bipyridine-2,2',5,5',6,6'-hexol + NADP+ <=> Blue pigment + NADPH + H+ (R10132, EC 1.1.1.328). Catalysed by nicotine blue oxidoreductase: OED52_02550.
  17-Hydroxy-3-oxo-4-pregnene-20-carboxyl-CoA <=> Androstenedione. 17-Hydroxy-3-oxo-4-pregnene-20-carboxyl-CoA <=> Androstenedione + Propanoyl-CoA (R13474, EC 4.1.3.-). Catalysed by 17-hydroxy-3-oxo-4-pregnene-20-carboxyl-CoA lyase: OED52_02235.
  (2E)-3-[(3aS,4S,5R,7aS)-5-Hydroxy-7a-methyl-1-oxooctahydro-1H-inden-4-yl]prop-2-enoyl-CoA <=> 3-[(3aS,4S,5R,7aS)-5-Hydroxy-7a-methyl-1-oxooctahydro-1H-inden-4-yl]-3-hydroxypropanoyl-CoA. (2E)-3-[(3aS,4S,5R,7aS)-5-Hydroxy-7a-methyl-1-oxooctahydro-1H-inden-4-yl]prop-2-enoyl-CoA + H2O <=> 3-[(3aS,4S,5R,7aS)-5-Hydroxy-7a-methyl-1-oxooctahydro-1H-inden-4-yl]-3-hydroxypropanoyl-CoA (R13477, EC 4.2.1.-). Catalysed by enoyl-CoA hydratase: OED52_18360.
  (3aS,4S,5R,7aS)-5-Hydroxy-7a-methyl-1-oxooctahydro-1H-indene-4-carboxyl-CoA <=> (7aS)-7a-Methyl-1,5-dioxo-2,3,5,6,7,7a-hexahydro-1H-indene-4-carboxyl-CoA (R13480). Catalysed by hydroxylacyl dehydrogenase: OED52_08070.
  (3R)-2-(2-carboxyethyl)-3-methyl-6-oxocyclohex-1-ene-1-carboxyl-CoA <=> 9-Carboxy-6-methyl-3,7-dioxononanoyl-CoA. (3R)-2-(2-carboxyethyl)-3-methyl-6-oxocyclohex-1-ene-1-carboxyl-CoA + H2O <=> 9-Carboxy-6-methyl-3,7-dioxononanoyl-CoA (R13482, EC 4.1.-.-). Catalysed by COCHEA-CoA hydrolase alpha subunit: OED52_02445.

[Other genes on the map]
  sfnG (OED52_07915): dimethylsulfone monooxygenase [K17228; EC 1.14.14.35]

[Modules complete in this genome]
  Ectoine biosynthesis, aspartate => ectoine (M00033)
  Pentose phosphate pathway, oxidative phase, glucose-6P => ribulose-5P (M00006)
  Pentose phosphate pathway, non-oxidative phase, fructose-6P => ribose-5P (M00007)
  Assimilatory sulfate reduction, sulfate => H2S (M00176)
  Benzoate degradation, benzoate => catechol / methylbenzoate => methylcatechol (M00551)
  Catechol ortho-cleavage, catechol => 3-oxoadipate (M00568)
  Phosphate acetyltransferase-acetate kinase pathway, acetyl-CoA => acetate (M00579)
